reconC (resendislab/Modeling_Heterogeneity_Cancer_Metabolism_MICOM): Pentose phosphate pathway
Organism: Homo sapiens
13 reactions and 10 genes.

1. L-arabinitol 4-dehydrogenase (ABTD), EC 1.1.1.12
   NAD(1-) + L-arabinitol ⇌ H+ + NADH(2-) + L-xylulose  (cytoplasm)
   Evidence: PMID 12359133, 13922173, 15234337

2. L-gulonate 3-dehydrogenase (GULN3D), EC 1.1.1.45
   NAD(1-) + L-gulonate ⇌ H+ + NADH(2-) + 3-dehydro-L-gulonate  (cytoplasm)
   Evidence: PMID 6821187

3. dehydro-L-gulonate decarboxylase (DGULND), EC 4.1.1.34
   H+ + 3-dehydro-L-gulonate ⇌ CO2 + L-xylulose  (cytoplasm)
   Evidence: PMID 6821187

4. xylitol:NAD oxidoreductase Pentose and glucuronate interconversions EC:1.1.1.15 (r0784)
   NAD(1-) + xylitol ⇌ H+ + NADH(2-) + L-xylulose  (cytoplasm)
   Evidence: PMID 13373783

5. xylitol dehydrogenase (D-xyulose-forming) (XYLTD_Dr), EC 1.1.1.9
   NAD(1-) + xylitol ⇌ H+ + NADH(2-) + D-xylulose  (cytoplasm)
   Evidence: PMID 6821187

6. xylulokinase (XYLK), EC 2.7.1.17
   ATP(4-) + D-xylulose → ADP(3-) + H+ + D-xylulose 5-phosphate(2-)  (cytoplasm)
   Genes: XYLB [HGNC:12839]

7. ribulose 5-phosphate 3-epimerase (RPE), EC 5.1.3.1
   D-ribulose 5-phosphate(2-) ⇌ D-xylulose 5-phosphate(2-)  (cytoplasm)
   Genes: RPE [HGNC:10293]

8. transketolase (TKT1), EC 2.2.1.1
   alpha-D-ribofuranose 5-phosphate + D-xylulose 5-phosphate(2-) ⇌ glyceraldehyde 3-phosphate(2-) + sedoheptulose 7-phosphate(2-)  (cytoplasm)
   Genes: TKT [HGNC:11834] or TKTL1 [HGNC:11835] or TKTL2 [HGNC:25313]
   Note: SMP Two reactions for transketolase: TKT1 and TKT2

9. transketolase (TKT2), EC 2.2.1.1
   D-xylulose 5-phosphate(2-) + D-erythrose 4-phosphate(2-) ⇌ glyceraldehyde 3-phosphate(2-) + D-fructose 6-phosphate(2-)  (cytoplasm)
   Genes: TKT [HGNC:11834] or TKTL1 [HGNC:11835] or TKTL2 [HGNC:25313]
   Note: SMP Two reactions for transketolase: TKT1 and TKT2

10. gulonate dehydrogenase, endoplasmic reticulum (GULNDer), EC 1.1.1.19
   H+ + NADPH(4-) + D-glucuronate ⇌ NADP(3-) + L-gulonate  (endoplasmic reticulum)
   Evidence: PMID 9296457

11. phosphopentomutase (PPM), EC 5.4.2.7
   alpha-D-ribose 1-phosphate(2-) ⇌ alpha-D-ribofuranose 5-phosphate  (cytoplasm)
   Genes: PGM1 [HGNC:8905] or PGM2 [HGNC:8906]

12. phosphoribosylpyrophosphate synthetase (PRPPS), EC 2.7.6.1
   ATP(4-) + alpha-D-ribofuranose 5-phosphate → H+ + AMP(2-) + 5-O-phosphonato-alpha-D-ribofuranosyl diphosphate(5-)  (cytoplasm)
   Genes: PRPS1 [HGNC:9462] or PRPS1L1 [HGNC:9463] or PRPS2 [HGNC:9465]

13. D-Ribose-5-phosphate ketol-isomerase Pentose phosphate pathway EC:5.3.1.6 (r0249)
   alpha-D-ribofuranose 5-phosphate ⇌ D-ribulose 5-phosphate(2-)  (endoplasmic reticulum)
   Evidence: PMID 14690456, 14988808, 15234337, 2843500

Genes: PGM1, PGM2, PRPS1, PRPS1L1, PRPS2, RPE, TKT, TKTL1, TKTL2, XYLB